pichia (ISCB-Academy/ISCB-Academy-Tutorial-Community-Modelling): Glycerolipid Metabolism
Organism: an organism or community that the file does not name
13 reactions and 18 genes.

1. Dihydroxyacetone kinase, EC 2.7.1.29
   ATP + Dihydroxyacetone -> H+ + ADP + Dihydroxyacetone phosphate  (cytoplasm)
   Genes: PICST_31117 or PICST_53027 or PICST_57462

2. glycerol-3-phosphate dehydrogenase (NAD), EC 1.1.1.8
   H+ + Nicotinamide adenine dinucleotide - reduced + Dihydroxyacetone phosphate -> Nicotinamide adenine dinucleotide + Glycerol 3-phosphate  (cytoplasm)
   Genes: PICST_83071 or PICST_90446

3. Glycerol-3-phosphatase, EC 3.1.3.21
   H2O + Glycerol 3-phosphate -> Phosphate + Glycerol  (cytoplasm)
   Genes: PICST_42440

4. Glycerol kinase, EC 2.7.1.30
   ATP + Glycerol -> H+ + ADP + Glycerol 3-phosphate  (cytoplasm)
   Genes: PICST_66162

5. Glycerol 3 phosphate acyltransferase - glycerol 3 phosphate, EC 2.3.1.15
   0.028 Hexanoyl-CoA + 0.023 Octanoyl-CoA + 0.019 Decanoyl-CoA (n-C10:0CoA) + 0.115 Dodecanoyl-CoA (n-C12:0CoA) + 0.058 Tetradecanoyl-CoA (n-C14:0CoA) + 0.18 Palmitoyl-CoA (n-C16:0CoA) + 0.078 Hexadecenoyl coA + 0.035 Stearoyl-CoA (n-C18:0CoA) + 0.315 octadecenoyl-coA + 0.094 Octadecynoyl-CoA-n-C182CoA + 0.012 Octadecatrienoyl-CoA + 0.011 Icosapentaenoyl-CoA + 0.01 Docosanoyl-CoA + Glycerol 3-phosphate -> Coenzyme A + 0.01 1-Acyl-sn-glycerol 3-phosphate  (cytoplasm)
   Genes: PICST_45343 or PICST_81897

6. 1-Acyl-glycerol-3-phosphate acyltransferase,, EC 2.3.1.51
   0.028 Hexanoyl-CoA + 0.023 Octanoyl-CoA + 0.019 Decanoyl-CoA (n-C10:0CoA) + 0.115 Dodecanoyl-CoA (n-C12:0CoA) + 0.058 Tetradecanoyl-CoA (n-C14:0CoA) + 0.18 Palmitoyl-CoA (n-C16:0CoA) + 0.078 Hexadecenoyl coA + 0.035 Stearoyl-CoA (n-C18:0CoA) + 0.315 octadecenoyl-coA + 0.094 Octadecynoyl-CoA-n-C182CoA + 0.012 Octadecatrienoyl-CoA + 0.011 Icosapentaenoyl-CoA + 0.01 Docosanoyl-CoA + 0.01 1-Acyl-sn-glycerol 3-phosphate -> Coenzyme A + 0.01 Phosphatidate  (cytoplasm)
   Genes: PICST_61839 or PICST_77657

7. Diacylglycerol pyrophosphate phosphatase, EC 3.1.3.-
   H2O + 0.01 Phosphatidate -> Phosphate + 0.01 1,2-Diacylglycerol  (cytoplasm)
   Genes: PICST_67964

8. Phosphatidylcholine-diacylglycerol acyltransferase, EC 2.3.1.158
   Phosphatidylcholine + 1,2-Diacylglycerol -> acyl-glycerophosphocholine + triglyceride  (cytoplasm)
   Genes: PICST_72946

9. Triacylglycerol lipase, EC 3.1.1.3
   H2O + 0.01 triglyceride -> 0.01 1,2-Diacylglycerol + 0.019 Decanoate (n-C10:0) + 0.115 Dodecanoate (n-C12:0) + 0.01 Docosanoic acid + 0.011 Eicosapentaenoic acid + 0.058 tetradecanoate (n-C14:0) + 0.18 Hexadecanoate (n-C16:0) + 0.078 Hexadecenoate (n-C16:1) + 0.035 octadecanoate (n-C18:0) + 0.315 octadecenoate (n-C18:1) + 0.094 octadecadienoate (n-C18:2) + 0.012 Octadecatrienoate + 0.028 Hexanoate + 0.023 octanoate (n-C8:0)  (cytoplasm)
   Genes: PICST_60390 or PICST_78871 or PICST_80311

10. Triglycerol synthesis
   0.028 Hexanoyl-CoA + 0.023 Octanoyl-CoA + 0.019 Decanoyl-CoA (n-C10:0CoA) + 0.115 Dodecanoyl-CoA (n-C12:0CoA) + 0.058 Tetradecanoyl-CoA (n-C14:0CoA) + 0.18 Palmitoyl-CoA (n-C16:0CoA) + 0.078 Hexadecenoyl coA + 0.035 Stearoyl-CoA (n-C18:0CoA) + 0.315 octadecenoyl-coA + 0.094 Octadecynoyl-CoA-n-C182CoA + 0.012 Octadecatrienoyl-CoA + 0.011 Icosapentaenoyl-CoA + 0.01 Docosanoyl-CoA + 0.01 1,2-Diacylglycerol -> Coenzyme A + 0.01 triglyceride  (cytoplasm)

11. Glycerol 3 phosphate acyltransferase - glycerone phosphate, EC 2.3.1.42
   0.028 Hexanoyl-CoA + 0.023 Octanoyl-CoA + 0.019 Decanoyl-CoA (n-C10:0CoA) + 0.115 Dodecanoyl-CoA (n-C12:0CoA) + 0.058 Tetradecanoyl-CoA (n-C14:0CoA) + 0.18 Palmitoyl-CoA (n-C16:0CoA) + 0.078 Hexadecenoyl coA + 0.035 Stearoyl-CoA (n-C18:0CoA) + 0.315 octadecenoyl-coA + 0.094 Octadecynoyl-CoA-n-C182CoA + 0.012 Octadecatrienoyl-CoA + 0.011 Icosapentaenoyl-CoA + 0.01 Docosanoyl-CoA + Dihydroxyacetone phosphate -> Coenzyme A + 0.01 1-Acyl-glycerone 3-phosphate  (cytoplasm)
   Genes: PICST_45343 or PICST_81897

12. glycerol-3-phosphate dehydrogenase (FAD), mitochondrial, EC 1.1.99.5
   Flavin adenine dinucleotide oxidized + Glycerol 3-phosphate -> Flavin adenine dinucleotide reduced + Dihydroxyacetone phosphate  (mitochondrion)
   Genes: PICST_68764

13. Phospholipase D, EC 3.1.4.4
   H2O + 0.01 Phosphatidylcholine -> H+ + 0.01 Phosphatidate + Choline  (cytoplasm)
   Genes: PICST_81277